One subsystem of BbigeminaBOND (maureencarey/paradigm), a genome-scale metabolic model of an organism or community that the file does not name: 8 reactions.
The model file names no subsystems; reactions are grouped by the subsystem or pathway that their identifiers have in BiGG, VMH, KEGG or MetaCyc, so a group may be only a fragment of its pathway.

1. Glycerol-3-phosphate: acyl-ACP acyltransferase (18:1(9Z))
   Glycerol 3-phosphate + Cis-octadec-9-enoyl-[acyl-carrier protein] ((9Z)-n-C18:1) → 1-octadec-9-enoyl-sn-glycerol 3-phosphate + Acyl carrier protein  (cytosol)

2. 1-9-Octadecenoyl-sn-glycerol-3-phosphate O-acyltransferase (16:0) (ACP Substrate)
   1-octadec-9-enoyl-sn-glycerol 3-phosphate + Palmitoyl-ACP (n-C16:0ACP) → Acyl carrier protein + 1-(9Z)-octadecenoyl,2-hexadecanoyl-sn-glycerol 3-phosphate  (cytosol)

3. CDP-diacylglycerol synthase (18:1(9Z)/16:0)
   CTP + H+ + 1-(9Z)-octadecenoyl,2-hexadecanoyl-sn-glycerol 3-phosphate → CDP-1-(11Z)-octadecenoyl,2-hexadecanoyl-sn-glycerol + Diphosphate  (cytosol)

4. 1-9-Octadecenoyl-sn-glycerol-3-phosphate O-acyltransferase (16:1(9Z)) (ACP Substrate)
   1-octadec-9-enoyl-sn-glycerol 3-phosphate + Cis-hexadec-9-enoyl-[acyl-carrier protein] (n-C16:1) → Acyl carrier protein + 1-(9Z)-octadecenoyl,2-(9Z)-hexadecenoyl-sn-glycerol 3-phosphate  (cytosol)

5. CDP-ethanolamine: diacylglycerol ethanolamine phosphotransferase (16:0/16:0)
   1 2 Diacyl sn glycerol dihexadecanoyl n C160 + CDPethanolamine → CMP + H+ + Phosphatidylethanolamine (dihexadecanoyl, n-C16:0)  (cytosol)

6. CDP-ethanolamine: diacylglycerol ethanolamine phosphotransferase (16:1(9Z)/16:1(9Z))
   1 2 Diacyl sn glycerol dihexadec 9 enoyl n C161 + CDPethanolamine → CMP + H+ + Phosphatidylethanolamine (dihexadec-9enoyl, n-C16:1)  (cytosol)

7. CDP-ethanolamine: diacylglycerol ethanolamine phosphotransferase (14:0/14:0)
   1 2 Diacyl sn glycerol ditetradecanoyl n C140 + CDPethanolamine → CMP + H+ + Phosphatidylethanolamine (ditetradecanoyl, n-C14:0)  (cytosol)

8. CDP-ethanolamine: diacylglycerol ethanolamine phosphotransferase (18:0/18:0)
   1 2 Diacyl sn glycerol dioctadecanoyl n C180 + CDPethanolamine → CMP + H+ + Phosphatidylethanolamine (dioctadecanoyl, n-C18:0)  (cytosol)

Subsystem: Phosphoglycerolipid metabolism